panAcinetobacter_junii (opencobra/cobratoolbox): Glycerophospholipid metabolism (part 2 of 2)
Organism: Acinetobacter junii SH205
224 reactions and 22 genes.

- 1-Acyl-sn-glycero-3-phosphoethanolamine (n-C18:1) + H2O => sn-Glycero-3-phosphoethanolamine + H+ + octadecenoate (n-C18:1) in the cytosol. Lysophospholipase L1 (2-acylglycerophosphoethanolamine, n-C18:1), encoded by 575587.3.peg.1001 or 575587.3.peg.377 or 575587.3.peg.474 or 575587.3.peg.616.
- H2O + 1,2-dioctadec-11-enoyl-sn-glycerol 3-phosphate => 2-octadec-11-enoyl-sn-glycerol 3-phosphate + octadecenoate (n-C18:1) in the cytosol. Phospholipase A1 (phosphatidate, n-C18:1), encoded by 575587.3.peg.785.
- 2-octadec-11-enoyl-sn-glycerol 3-phosphate + H2O => Glycerol 3-phosphate + 2 H+ + octadecenoate (n-C18:1) in the cytosol. Lysophospholipase L2 (2-acylglycerophosphotidate, n-C18:1), encoded by 575587.3.peg.1001 or 575587.3.peg.377 or 575587.3.peg.474 or 575587.3.peg.616.
- fa4coa,Anteiso-C15:0 CoA Anteisopentadecanoyl-CoA + Glycerol 3-phosphate + H+ => 1-anteisopentadecanoyl-sn-glycerol 3-phosphate (12-methyl-tetradecanoyl, anteiso-C15) + CoA in the cytosol. anteisopentadecanoyl-glycerol-3-phosphate O-acyltransferase, encoded by 575587.3.peg.2062.
- 1-anteisopentadecanoyl-sn-glycerol 3-phosphate (12-methyl-tetradecanoyl, anteiso-C15) + fa4coa,Anteiso-C15:0 CoA Anteisopentadecanoyl-CoA => CoA + H+ + 1,2-dianteisopentadecanoyl-sn-glycerol 3-phosphate (12-methyl-tetradecanoyl, anteiso-C15) in the cytosol. anteisopentadecanoyl-1-acylglycerol-3-phosphate O-acyltransferase, encoded by 575587.3.peg.1809.
- CTP + H+ + 1,2-dianteisopentadecanoyl-sn-glycerol 3-phosphate (12-methyl-tetradecanoyl, anteiso-C15) => CDP-1,2-dianteisopentadecanoylglycerol (12-methyl-tetradecanoyl, anteiso-C15) + Diphosphate in the cytosol. anteisopentadecanoyl-phosphatidate cytidylyltransferase, encoded by 575587.3.peg.946.
- CDP-1,2-dianteisopentadecanoylglycerol (12-methyl-tetradecanoyl, anteiso-C15) + Glycerol 3-phosphate => CMP + H+ + Phosphatidylglycerophosphate (12-methyl-tetradecanoyl, anteiso-C15) in the cytosol. anteisopentadecanoyl-CDPdiacylglycerolsn-glycerol-3-phosphate 3-phosphatidyltransferase, encoded by 575587.3.peg.2372.
- H2O + Phosphatidylglycerophosphate (12-methyl-tetradecanoyl, anteiso-C15) => Phosphatidylglycerol (12-methyl-tetradecanoyl, anteiso-C15) + phosphate in the cytosol. anteisopentadecanoyl-Phosphatidylglycerophosphate phosphohydrolase, encoded by 575587.3.peg.1926.
- CDP-1,2-dianteisopentadecanoylglycerol (12-methyl-tetradecanoyl, anteiso-C15) + L-serine => CMP + H+ + Phosphatidylserine (12-methyl-tetradecanoyl, anteiso-C15) in the cytosol. anteisopentadecanoyl-CDPdiacylglycerol-serine O-phosphatidyltransferase, encoded by 575587.3.peg.2536.
- H+ + Phosphatidylserine (12-methyl-tetradecanoyl, anteiso-C15) => CO2 + Phosphatidylethanolamine (12-methyl-tetradecanoyl, anteiso-C15) in the cytosol. anteisopentadecanoyl-phosphatidylserine decarboxylase, encoded by 575587.3.peg.1914.
- fa12coa,Anteiso-C17:0 CoA Anteisoheptadecanoyl-CoA + Glycerol 3-phosphate => 1-anteisoheptadecanoyl-sn-glycerol 3-phosphate (14-methyl-hexadecanoyl, anteiso-C17) + CoA in the cytosol. anteisoheptadecanoyl-glycerol-3-phosphate O-acyltransferase, encoded by 575587.3.peg.2062.
- 1-anteisoheptadecanoyl-sn-glycerol 3-phosphate (14-methyl-hexadecanoyl, anteiso-C17) + fa12coa,Anteiso-C17:0 CoA Anteisoheptadecanoyl-CoA => CoA + 1,2-dianteisoheptadecanoyl-sn-glycerol 3-phosphate (14-methyl-hexadecanoyl, anteiso-C17) in the cytosol. anteisoheptadecanoyl-1-acylglycerol-3-phosphate O-acyltransferase, encoded by 575587.3.peg.1809.
- CTP + H+ + 1,2-dianteisoheptadecanoyl-sn-glycerol 3-phosphate (14-methyl-hexadecanoyl, anteiso-C17) => CDP-1,2-dianteisoheptadecanoylglycerol (14-methyl-hexadecanoyl, anteiso-C17) + Diphosphate in the cytosol. anteisoheptadecanoyl-phosphatidate cytidylyltransferase, encoded by 575587.3.peg.946.
- CDP-1,2-dianteisoheptadecanoylglycerol (14-methyl-hexadecanoyl, anteiso-C17) + Glycerol 3-phosphate => CMP + H+ + Phosphatidylglycerophosphate (14-methyl-hexadecanoyl, anteiso-C17) in the cytosol. anteisoheptadecanoyl-CDPdiacylglycerolsn-glycerol-3-phosphate 3-phosphatidyltransferase, encoded by 575587.3.peg.2372.
- H2O + Phosphatidylglycerophosphate (14-methyl-hexadecanoyl, anteiso-C17) => Phosphatidylglycerol (14-methyl-hexadecanoyl, anteiso-C17) + phosphate in the cytosol. anteisoheptadecanoyl-Phosphatidylglycerophosphate phosphohydrolase, encoded by 575587.3.peg.1926.
- CDP-1,2-dianteisoheptadecanoylglycerol (14-methyl-hexadecanoyl, anteiso-C17) + L-serine => CMP + H+ + Phosphatidylserine (14-methyl-hexadecanoyl, anteiso-C17) in the cytosol. anteisoheptadecanoyl-CDPdiacylglycerol-serine O-phosphatidyltransferase, encoded by 575587.3.peg.2536.
- H+ + Phosphatidylserine (14-methyl-hexadecanoyl, anteiso-C17) => CO2 + Phosphatidylethanolamine (14-methyl-hexadecanoyl, anteiso-C17) in the cytosol. anteisoheptadecanoyl-phosphatidylserine decarboxylase, encoded by 575587.3.peg.1914.
- Glycerol 3-phosphate + H+ + fa1coa,Iso-C14:0 CoA Isotetradecanoyl-CoA => 1-isotetradecanoyl-sn-glycerol 3-phosphate (12-methyl-tridecanoyl, iso-C14) + CoA in the cytosol. isotetradecanoyl-glycerol-3-phosphate O-acyltransferase, encoded by 575587.3.peg.2062.
- 1-isotetradecanoyl-sn-glycerol 3-phosphate (12-methyl-tridecanoyl, iso-C14) + fa1coa,Iso-C14:0 CoA Isotetradecanoyl-CoA => CoA + H+ + 1,2-diisotetradecanoyl-sn-glycerol 3-phosphate (12-methyl-tridecanoyl, iso-C14) in the cytosol. isotetradecanoyl-1-acylglycerol-3-phosphate O-acyltransferase, encoded by 575587.3.peg.1809.
- CTP + H+ + 1,2-diisotetradecanoyl-sn-glycerol 3-phosphate (12-methyl-tridecanoyl, iso-C14) => CDP-1,2-diisotetradecanoylglycerol (12-methyl-tridecanoyl, iso-C14) + Diphosphate in the cytosol. isotetradecanoyl-phosphatidate cytidylyltransferase, encoded by 575587.3.peg.946.
- CDP-1,2-diisotetradecanoylglycerol (12-methyl-tridecanoyl, iso-C14) + Glycerol 3-phosphate => CMP + H+ + Phosphatidylglycerophosphate (12-methyltridecanoyl, iso-C14) in the cytosol. isotetradecanoyl-CDPdiacylglycerolsn-glycerol-3-phosphate 3-phosphatidyltransferase, encoded by 575587.3.peg.2372.
- H2O + Phosphatidylglycerophosphate (12-methyltridecanoyl, iso-C14) => Phosphatidylglycerol (12-methyltridecanoyl, iso-C14) + phosphate in the cytosol. isotetradecanoyl-Phosphatidylglycerophosphate phosphohydrolase, encoded by 575587.3.peg.1926.
- CDP-1,2-diisotetradecanoylglycerol (12-methyl-tridecanoyl, iso-C14) + L-serine => CMP + H+ + Phosphatidylserine (12-methyl-tridecanoyl, iso-C14) in the cytosol. isotetradecanoyl-CDPdiacylglycerol-serine O-phosphatidyltransferase, encoded by 575587.3.peg.2536.
- H+ + Phosphatidylserine (12-methyl-tridecanoyl, iso-C14) => CO2 + Phosphatidylethanolamine (12-methyl-tridecanoyl, iso-C14) in the cytosol. isotetradecanoyl-phosphatidylserine decarboxylase, encoded by 575587.3.peg.1914.
- Glycerol 3-phosphate + H+ + fa3coa,Iso-C15:0 CoA Isopentadecanoyl-CoA => 1-isopentadecanoyl-sn-glycerol 3-phosphate (13-methyl-tetradecanoyl, iso-C15) + CoA in the cytosol. isopentadecanoyl-glycerol-3-phosphate O-acyltransferase, encoded by 575587.3.peg.2062.
- 1-isopentadecanoyl-sn-glycerol 3-phosphate (13-methyl-tetradecanoyl, iso-C15) + fa3coa,Iso-C15:0 CoA Isopentadecanoyl-CoA => CoA + H+ + 1,2-diisopentadecanoyl-sn-glycerol 3-phosphate (13-methyl-tetradecanoyl, iso-C15) in the cytosol. isopentadecanoyl-1-acylglycerol-3-phosphate O-acyltransferase, encoded by 575587.3.peg.1809.
- CTP + H+ + 1,2-diisopentadecanoyl-sn-glycerol 3-phosphate (13-methyl-tetradecanoyl, iso-C15) => CDP-1,2-diisopentadecanoylglycerol (13-methyl-tetradecanoyl, iso-C15) + Diphosphate in the cytosol. isopentadecanoyl-phosphatidate cytidylyltransferase, encoded by 575587.3.peg.946.
- CDP-1,2-diisopentadecanoylglycerol (13-methyl-tetradecanoyl, iso-C15) + Glycerol 3-phosphate => CMP + H+ + Phosphatidylglycerophosphate (13-methyltetradecanoyl, iso-C15) in the cytosol. isopentadecanoyl-CDPdiacylglycerolsn-glycerol-3-phosphate 3-phosphatidyltransferase, encoded by 575587.3.peg.2372.
- H2O + Phosphatidylglycerophosphate (13-methyltetradecanoyl, iso-C15) => Phosphatidylglycerol (13-methyltetradecanoyl, iso-C15) + phosphate in the cytosol. isopentadecanoyl-Phosphatidylglycerophosphate phosphohydrolase, encoded by 575587.3.peg.1926.
- CDP-1,2-diisopentadecanoylglycerol (13-methyl-tetradecanoyl, iso-C15) + L-serine => CMP + H+ + Phosphatidylserine (13-methyl-tetradecanoyl, iso-C15) in the cytosol. isopentadecanoyl-CDPdiacylglycerol-serine O-phosphatidyltransferase, encoded by 575587.3.peg.2536.
- H+ + Phosphatidylserine (13-methyl-tetradecanoyl, iso-C15) => CO2 + Phosphatidylethanolamine (13-methyl-tetradecanoyl, iso-C15) in the cytosol. isopentadecanoyl-phosphatidylserine decarboxylase, encoded by 575587.3.peg.1914.
- Glycerol 3-phosphate + H+ + fa6coa,Iso-C16:0 CoA Isohexadecanoyl-CoA => 1-isohexadecanoyl-sn-glycerol 3-phosphate (14-methyl-pentadecanoyl, iso-C16) + CoA in the cytosol. isohexadecanoyl-glycerol-3-phosphate O-acyltransferase, encoded by 575587.3.peg.2062.
- 1-isohexadecanoyl-sn-glycerol 3-phosphate (14-methyl-pentadecanoyl, iso-C16) + fa6coa,Iso-C16:0 CoA Isohexadecanoyl-CoA => CoA + H+ + 1,2-diisohexadecanoyl-sn-glycerol 3-phosphate (14-methyl-pentadecanoyl, iso-C16) in the cytosol. isohexadecanoyl-1-acylglycerol-3-phosphate O-acyltransferase, encoded by 575587.3.peg.1809.
- CTP + H+ + 1,2-diisohexadecanoyl-sn-glycerol 3-phosphate (14-methyl-pentadecanoyl, iso-C16) => CDP-1,2-diisohexadecanoylglycerol (14-methyl-pentadecanoyl, iso-C16) + Diphosphate in the cytosol. isohexadecanoyl-phosphatidate cytidylyltransferase, encoded by 575587.3.peg.946.
- CDP-1,2-diisohexadecanoylglycerol (14-methyl-pentadecanoyl, iso-C16) + Glycerol 3-phosphate => CMP + H+ + Phosphatidylglycerophosphate (14-methylpentadecanoyl, iso-C16) in the cytosol. isohexadecanoyl-CDPdiacylglycerolsn-glycerol-3-phosphate 3-phosphatidyltransferase, encoded by 575587.3.peg.2372.
- H2O + Phosphatidylglycerophosphate (14-methylpentadecanoyl, iso-C16) => Phosphatidylglycerol (14-methylpentadecanoyl, iso-C16) + phosphate in the cytosol. isohexadecanoyl-Phosphatidylglycerophosphate phosphohydrolase, encoded by 575587.3.peg.1926.
- CDP-1,2-diisohexadecanoylglycerol (14-methyl-pentadecanoyl, iso-C16) + L-serine => CMP + H+ + Phosphatidylserine (14-methyl-pentadecanoyl, iso-C16) in the cytosol. isohexadecanoyl-CDPdiacylglycerol-serine O-phosphatidyltransferase, encoded by 575587.3.peg.2536.
- H+ + Phosphatidylserine (14-methyl-pentadecanoyl, iso-C16) => CO2 + Phosphatidylethanolamine (14-methyl-pentadecanoyl, iso-C16) in the cytosol. isohexadecanoyl-phosphatidylserine decarboxylase, encoded by 575587.3.peg.1914.
- Glycerol 3-phosphate + fa11coa, Iso-C17:0 CoA Isoheptadecanoyl-CoA => 1-isoheptadecanoyl-sn-glycerol 3-phosphate (15-methyl-hexadecanoyl, iso-C17) + CoA in the cytosol. isoheptadecanoyl-glycerol-3-phosphate O-acyltransferase, encoded by 575587.3.peg.2062.
- 1-isoheptadecanoyl-sn-glycerol 3-phosphate (15-methyl-hexadecanoyl, iso-C17) + fa11coa, Iso-C17:0 CoA Isoheptadecanoyl-CoA => CoA + 1,2-diisoheptadecanoyl-sn-glycerol 3-phosphate (15-methyl-hexadecanoyl, iso-C17) in the cytosol. isoheptadecanoyl-1-acylglycerol-3-phosphate O-acyltransferase, encoded by 575587.3.peg.1809.
- CTP + H+ + 1,2-diisoheptadecanoyl-sn-glycerol 3-phosphate (15-methyl-hexadecanoyl, iso-C17) => CDP-1,2-diisoheptadecanoylglycerol (15-methyl-hexadecanoyl, iso-C17) + Diphosphate in the cytosol. isoheptadecanoyl-phosphatidate cytidylyltransferase, encoded by 575587.3.peg.946.
- CDP-1,2-diisoheptadecanoylglycerol (15-methyl-hexadecanoyl, iso-C17) + Glycerol 3-phosphate => CMP + H+ + Phosphatidylglycerophosphate (15-methyl-hexadecanoyl, iso-C17) in the cytosol. isoheptadecanoyl-CDPdiacylglycerolsn-glycerol-3-phosphate 3-phosphatidyltransferase, encoded by 575587.3.peg.2372.
- H2O + Phosphatidylglycerophosphate (15-methyl-hexadecanoyl, iso-C17) => Phosphatidylglycerol (15-methyl-hexadecanoyl, iso-C17) + phosphate in the cytosol. isoheptadecanoyl-Phosphatidylglycerophosphate phosphohydrolase, encoded by 575587.3.peg.1926.
- CDP-1,2-diisoheptadecanoylglycerol (15-methyl-hexadecanoyl, iso-C17) + L-serine => CMP + H+ + Phosphatidylserine (15-methyl-hexadecanoyl, iso-C17) in the cytosol. isoheptadecanoyl-CDPdiacylglycerol-serine O-phosphatidyltransferase, encoded by 575587.3.peg.2536.
- H+ + Phosphatidylserine (15-methyl-hexadecanoyl, iso-C17) => CO2 + Phosphatidylethanolamine (15-methyl-hexadecanoyl, iso-C17) in the cytosol. isoheptadecanoyl-phosphatidylserine decarboxylase, encoded by 575587.3.peg.1914.
- Glycerol 3-phosphate + NAD+ <=> Dihydroxyacetone phosphate + H+ + NADH in the cytosol. Glycerol-3-Phosphate Dehydrogenase (NAD) (EC 1.1.1.8, 1.1.1.94), encoded by 575587.3.peg.536.
- Dihydroxyacetone phosphate + H2O => glycerone + phosphate in the cytosol. Alkaline Phosphatase (EC 3.1.3, 3.1.3.1, 3.1.3.2), encoded by 575587.3.peg.2273.
- Glycerol 3-phosphate + NADP+ => Dihydroxyacetone phosphate + H+ + NADPH in the cytosol. glycerol-3-phosphate dehydrogenase (NADP) (EC 1.1.1.94), encoded by 575587.3.peg.536.
- Glycerol 3-phosphate + Ubiquinone-8 => Dihydroxyacetone phosphate + Ubiquinol-8 in the cytosol. glycerol-3-phosphate dehydrogenase (ubiquinone-8), encoded by 575587.3.peg.195.
- Glycerol 3-phosphate + Menaquinone 8 => Dihydroxyacetone phosphate + Menaquinol 8 in the cytosol. glycerol-3-phosphate dehydrogenase (menaquinone-8), encoded by 575587.3.peg.195.
- 2-Demethylmenaquinone 8 + Glycerol 3-phosphate => 2-Demethylmenaquinol 8 + Dihydroxyacetone phosphate in the cytosol. glycerol-3-phosphate dehydrogenase (demethylmenaquinone-8) (EC 1.1.99.5), encoded by 575587.3.peg.195.
- FAD + Glycerol 3-phosphate => Dihydroxyacetone phosphate + FADH2 in the cytosol. glycerol 3 phosphate dehydrogenase FAD irreversible, encoded by 575587.3.peg.195.
- H2O + 1,2-dioctadec-11-enoyl-sn-glycerol 3-phosphate => 1-octadec-11-enoyl-sn-glycerol 3-phosphate + H+ + octadecenoate (n-C18:1) in the cytosol. Phospholipase A2 (phosphatidate, n-C18:1), encoded by 575587.3.peg.785.
- 1-octadec-11-enoyl-sn-glycerol 3-phosphate + H2O => Glycerol 3-phosphate + H+ + octadecenoate (n-C18:1) in the cytosol. Lysophospholipase L1 (2-acylglycerophosphotidate, n-C18:1), encoded by 575587.3.peg.1001 or 575587.3.peg.377 or 575587.3.peg.474 or 575587.3.peg.616.
- H2O + 1,2-dioctadecanoyl-sn-glycerol 3-phosphate => 1-octadecanoyl-sn-glycerol 3-phosphate + H+ + octadecanoate (n-C18:0) in the cytosol. Phospholipase A2 (phosphatidate, n-C18:0), encoded by 575587.3.peg.785.
- 1-octadecanoyl-sn-glycerol 3-phosphate + Octadecanoyl-ACP (n-C18:0ACP) => acyl carrier protein + 1,2-dioctadecanoyl-sn-glycerol 3-phosphate in the cytosol. 1-octadecanoyl-sn-glycerol 3-phosphate O-acyltransferase (n-C18:0) (EC 2.3.1.51), encoded by 575587.3.peg.1809.
- 1-octadecanoyl-sn-glycerol 3-phosphate + H2O => Glycerol 3-phosphate + H+ + octadecanoate (n-C18:0) in the cytosol. Lysophospholipase L1 (2-acylglycerophosphotidate, n-C18:0), encoded by 575587.3.peg.1001 or 575587.3.peg.377 or 575587.3.peg.474 or 575587.3.peg.616.
- H2O + 1,2-dihexadec-9-enoyl-sn-glycerol 3-phosphate => 1-hexadec-9-enoyl-sn-glycerol 3-phosphate + H+ + Hexadecenoate (n-C16:1) in the cytosol. Phospholipase A2 (phosphatidate, n-C16:1), encoded by 575587.3.peg.785.
- 1-hexadec-9-enoyl-sn-glycerol 3-phosphate + H2O => Glycerol 3-phosphate + H+ + Hexadecenoate (n-C16:1) in the cytosol. Lysophospholipase L1 (2-acylglycerophosphotidate, n-C16:1), encoded by 575587.3.peg.1001 or 575587.3.peg.377 or 575587.3.peg.474 or 575587.3.peg.616.
- H2O + 1,2-dihexadecanoyl-sn-glycerol 3-phosphate => 1-hexadecanoyl-sn-glycerol 3-phosphate + H+ + Hexadecanoate (n-C16:0) in the cytosol. Phospholipase A2 (phosphatidate, n-C16:0), encoded by 575587.3.peg.785.
- 1-hexadecanoyl-sn-glycerol 3-phosphate + Palmitoyl-ACP (n-C16:0ACP) => acyl carrier protein + 1,2-dihexadecanoyl-sn-glycerol 3-phosphate in the cytosol. 1-hexadecanoyl-sn-glycerol 3-phosphate O-acyltransferase (n-C16:0) (EC 2.3.1.51), encoded by 575587.3.peg.1809.
- 1-hexadecanoyl-sn-glycerol 3-phosphate + H2O => Glycerol 3-phosphate + H+ + Hexadecanoate (n-C16:0) in the cytosol. Lysophospholipase L1 (2-acylglycerophosphotidate, n-C16:0), encoded by 575587.3.peg.1001 or 575587.3.peg.377 or 575587.3.peg.474 or 575587.3.peg.616.
- H2O + phosphatidylethanolamine (ditetradec-7-enoyl, n-C14:1) => 1-Acyl-sn-glycero-3-phosphoethanolamine (n-C14:1) + H+ + tetradecenoate (n-C14:1) in the cytosol. Phospholipase A2 (phosphatidylethanolamine, n-C14:1), encoded by 575587.3.peg.785.
- 1-Acyl-sn-glycero-3-phosphoethanolamine (n-C14:1) + H2O => sn-Glycero-3-phosphoethanolamine + H+ + tetradecenoate (n-C14:1) in the cytosol. Lysophospholipase L1 (2-acylglycerophosphoethanolamine, n-C14:1), encoded by 575587.3.peg.1001 or 575587.3.peg.377 or 575587.3.peg.474 or 575587.3.peg.616.
- H2O + 1,2-ditetradec-7-enoyl-sn-glycerol 3-phosphate => 2-tetradec-7-enoyl-sn-glycerol 3-phosphate + tetradecenoate (n-C14:1) in the cytosol. Phospholipase A1 (phosphatidate, n-C14:1), encoded by 575587.3.peg.785.
- 2-tetradec-7-enoyl-sn-glycerol 3-phosphate + H2O => Glycerol 3-phosphate + 2 H+ + tetradecenoate (n-C14:1) in the cytosol. Lysophospholipase L2 (2-acylglycerophosphotidate, n-C14:1) (EC 3.1.1.5), encoded by 575587.3.peg.1001 or 575587.3.peg.377 or 575587.3.peg.474 or 575587.3.peg.616.
- H2O + 1,2-ditetradec-7-enoyl-sn-glycerol 3-phosphate => 1-tetradec-7-enoyl-sn-glycerol 3-phosphate + H+ + tetradecenoate (n-C14:1) in the cytosol. Phospholipase A2 (phosphatidate, n-C14:1), encoded by 575587.3.peg.785.
- 1-tetradec-7-enoyl-sn-glycerol 3-phosphate + H2O => Glycerol 3-phosphate + H+ + tetradecenoate (n-C14:1) in the cytosol. Lysophospholipase L1 (2-acylglycerophosphotidate, n-C14:1), encoded by 575587.3.peg.1001 or 575587.3.peg.377 or 575587.3.peg.474 or 575587.3.peg.616.
- H2O + 1,2-ditetradecanoyl-sn-glycerol 3-phosphate => 1-tetradecanoyl-sn-glycerol 3-phosphate + H+ + tetradecanoate (n-C14:0) in the cytosol. Phospholipase A2 (phosphatidate, n-C14:0), encoded by 575587.3.peg.785.
- 1-tetradecanoyl-sn-glycerol 3-phosphate + H2O => Glycerol 3-phosphate + H+ + tetradecanoate (n-C14:0) in the cytosol. Lysophospholipase L1 (2-acylglycerophosphotidate, n-C14:0), encoded by 575587.3.peg.1001 or 575587.3.peg.377 or 575587.3.peg.474 or 575587.3.peg.616.
- H2O + Phosphatidylglycerol (didodecanoyl, n-C12:0) => 1-Acyl-sn-glycero-3-phosphoglycerol (n-C12:0) + laurate + H+ in the cytosol. Phospholipase A2 (phosphatidylglycerol, n-C12:0), encoded by 575587.3.peg.785.
- 1-Acyl-sn-glycero-3-phosphoglycerol (n-C12:0) + H2O => laurate + Glycerophosphoglycerol + H+ in the cytosol. Lysophospholipase L1 (2-acylglycerophosphoglycerol, n-C12:0), encoded by 575587.3.peg.1001 or 575587.3.peg.377 or 575587.3.peg.474 or 575587.3.peg.616.
- CDP-1,2-didodecanoylglycerol + L-serine => CMP + H+ + phosphatidylserine (didodecanoyl, n-C12:0) in the cytosol. Phosphatidylserine syntase (n-C12:0) (EC 2.7.8.8), encoded by 575587.3.peg.2536.
- H+ + phosphatidylserine (didodecanoyl, n-C12:0) => CO2 + phosphatidylethanolamine (didodecanoyl, n-C12:0) in the cytosol. Phosphatidylserine decarboxylase (n-C12:0) (EC 4.1.1.65), encoded by 575587.3.peg.1914.
- H2O + phosphatidylethanolamine (didodecanoyl, n-C12:0) => 2-Acyl-sn-glycero-3-phosphoethanolamine (n-C12:0) + laurate + H+ in the cytosol. Phospholipase A1 (phosphatidylethanolamine, n-C12:0), encoded by 575587.3.peg.785.
- 2-Acyl-sn-glycero-3-phosphoethanolamine (n-C12:0) + H2O => laurate + sn-Glycero-3-phosphoethanolamine + H+ in the cytosol. Lysophospholipase L2 (2-acylglycerophosphoethanolamine, n-C12:0), encoded by 575587.3.peg.1001 or 575587.3.peg.377 or 575587.3.peg.474 or 575587.3.peg.616.
- H2O + phosphatidylethanolamine (didodecanoyl, n-C12:0) => 1-Acyl-sn-glycero-3-phosphoethanolamine (n-C12:0) + laurate + H+ in the cytosol. Phospholipase A2 (phosphatidylethanolamine, n-C12:0), encoded by 575587.3.peg.785.
- 1-Acyl-sn-glycero-3-phosphoethanolamine (n-C12:0) + H2O => laurate + sn-Glycero-3-phosphoethanolamine + H+ in the cytosol. Lysophospholipase L1 (2-acylglycerophosphoethanolamine, n-C12:0), encoded by 575587.3.peg.1001 or 575587.3.peg.377 or 575587.3.peg.474 or 575587.3.peg.616.
- H2O + 1,2-didodecanoyl-sn-glycerol 3-phosphate => 2-dodecanoyl-sn-glycerol 3-phosphate + laurate in the cytosol. Phospholipase A1 (phosphatidate, n-C12:0), encoded by 575587.3.peg.785.
- 2-dodecanoyl-sn-glycerol 3-phosphate + H2O => laurate + Glycerol 3-phosphate + 2 H+ in the cytosol. Lysophospholipase L2 (2-acylglycerophosphotidate, n-C12:0) (EC 3.1.1.5), encoded by 575587.3.peg.1001 or 575587.3.peg.377 or 575587.3.peg.474 or 575587.3.peg.616.
- H2O + 1,2-didodecanoyl-sn-glycerol 3-phosphate => 1-acyl-sn-glycerol 3-phosphate(2-) + laurate + H+ in the cytosol. Phospholipase A2 (phosphatidate, n-C12:0), encoded by 575587.3.peg.785.
- 1-acyl-sn-glycerol 3-phosphate(2-) + H2O => laurate + Glycerol 3-phosphate + H+ in the cytosol. Lysophospholipase L1 (2-acylglycerophosphotidate, n-C12:0), encoded by 575587.3.peg.1001 or 575587.3.peg.377 or 575587.3.peg.474 or 575587.3.peg.616.
- H2O + Phosphatidylglycerol (ditetradecanoyl, n-C14:0) => 2-Acyl-sn-glycero-3-phosphoglycerol (n-C14:0) + H+ + tetradecanoate (n-C14:0) in the cytosol. Phospholipase A1 (phosphatidylglycerol, n-C14:0), encoded by 575587.3.peg.785.
- 2-Acyl-sn-glycero-3-phosphoglycerol (n-C14:0) + H2O => Glycerophosphoglycerol + H+ + tetradecanoate (n-C14:0) in the cytosol. Lysophospholipase L2 (2-acylglycerophosphoglycerol, n-C14:0), encoded by 575587.3.peg.1001 or 575587.3.peg.377 or 575587.3.peg.474 or 575587.3.peg.616.
- H2O + Phosphatidylglycerol (ditetradecanoyl, n-C14:0) => 1-Acyl-sn-glycero-3-phosphoglycerol (n-C14:0) + H+ + tetradecanoate (n-C14:0) in the cytosol. Phospholipase A2 (phosphatidylglycerol, n-C14:0), encoded by 575587.3.peg.785.
- 1-Acyl-sn-glycero-3-phosphoglycerol (n-C14:0) + H2O => Glycerophosphoglycerol + H+ + tetradecanoate (n-C14:0) in the cytosol. Lysophospholipase L1 (2-acylglycerophosphoglycerol, n-C14:0), encoded by 575587.3.peg.1001 or 575587.3.peg.377 or 575587.3.peg.474 or 575587.3.peg.616.
- CDP-1,2-ditetradecanoylglycerol + L-serine => CMP + H+ + phosphatidylserine (ditetradecanoyl, n-C14:0) in the cytosol. Phosphatidylserine syntase (n-C14:0), encoded by 575587.3.peg.2536.
- H+ + phosphatidylserine (ditetradecanoyl, n-C14:0) => CO2 + phosphatidylethanolamine (ditetradecanoyl, n-C14:0) in the cytosol. Phosphatidylserine decarboxylase (n-C14:0), encoded by 575587.3.peg.1914.
- H2O + phosphatidylethanolamine (ditetradecanoyl, n-C14:0) => 2-Acyl-sn-glycero-3-phosphoethanolamine (n-C14:0) + H+ + tetradecanoate (n-C14:0) in the cytosol. Phospholipase A1 (phosphatidylethanolamine, n-C14:0), encoded by 575587.3.peg.785.
- 2-Acyl-sn-glycero-3-phosphoethanolamine (n-C14:0) + H2O => sn-Glycero-3-phosphoethanolamine + H+ + tetradecanoate (n-C14:0) in the cytosol. Lysophospholipase L2 (2-acylglycerophosphoethanolamine, n-C14:0), encoded by 575587.3.peg.1001 or 575587.3.peg.377 or 575587.3.peg.474 or 575587.3.peg.616.
- H2O + phosphatidylethanolamine (ditetradecanoyl, n-C14:0) => 1-Acyl-sn-glycero-3-phosphoethanolamine (n-C14:0) + H+ + tetradecanoate (n-C14:0) in the cytosol. Phospholipase A2 (phosphatidylethanolamine, n-C14:0), encoded by 575587.3.peg.785.
- 1-Acyl-sn-glycero-3-phosphoethanolamine (n-C14:0) + H2O => sn-Glycero-3-phosphoethanolamine + H+ + tetradecanoate (n-C14:0) in the cytosol. Lysophospholipase L1 (2-acylglycerophosphoethanolamine, n-C14:0), encoded by 575587.3.peg.1001 or 575587.3.peg.377 or 575587.3.peg.474 or 575587.3.peg.616.
- Acetyl-CoA + H2O + 2,3,4,5-Tetrahydrodipicolinate <=> N Acetyl L 2 amino 6 oxopimelate + CoA in the cytosol. apolipoprotein N acyl transferase, encoded by 575587.3.peg.2866.
- 1,2-Diacyl-sn-glycerol (didodecanoyl, n-C12:0) + ATP => ADP + H+ + 1,2-didodecanoyl-sn-glycerol 3-phosphate in the cytosol. diacylglycerol kinase (n-C12:0), encoded by 575587.3.peg.202.
- 1,2-Diacyl-sn-glycerol (ditetradecanoyl, n-C14:0) + ATP => ADP + H+ + 1,2-ditetradecanoyl-sn-glycerol 3-phosphate in the cytosol. diacylglycerol kinase (n-C14:0), encoded by 575587.3.peg.202.
- 1,2-Diacyl-sn-glycerol (ditetradec-7-enoyl, n-C14:1) + ATP => ADP + H+ + 1,2-ditetradec-7-enoyl-sn-glycerol 3-phosphate in the cytosol. diacylglycerol kinase (n-C14:1), encoded by 575587.3.peg.202.
- 1,2-Diacyl-sn-glycerol (dihexadecanoyl, n-C16:0) + ATP => ADP + H+ + 1,2-dihexadecanoyl-sn-glycerol 3-phosphate in the cytosol. diacylglycerol kinase (n-C16:0) (EC 2.7.1.107), encoded by 575587.3.peg.202.
- 1,2-Diacyl-sn-glycerol (dihexadec-9-enoyl, n-C16:1) + ATP => ADP + H+ + 1,2-dihexadec-9-enoyl-sn-glycerol 3-phosphate in the cytosol. diacylglycerol kinase (n-C16:1), encoded by 575587.3.peg.202.
- 1,2-Diacyl-sn-glycerol (dioctadecanoyl, n-C18:0) + ATP => ADP + H+ + 1,2-dioctadecanoyl-sn-glycerol 3-phosphate in the cytosol. diacylglycerol kinase (n-C18:0), encoded by 575587.3.peg.202.
- 1,2-Diacyl-sn-glycerol (dioctadec-11-enoyl, n-C18:1) + ATP => ADP + H+ + 1,2-dioctadec-11-enoyl-sn-glycerol 3-phosphate in the cytosol. diacylglycerol kinase (n-C18:1), encoded by 575587.3.peg.202.
- sn-Glycero-3-phosphocholine + H2O => Choline + Glycerol 3-phosphate + H+ in the cytosol. Glycerophosphodiester Phosphodiesterase (Glycerophosphocholine) (EC 3.1.4.2, 3.1.4.46), encoded by 575587.3.peg.164 or 575587.3.peg.631.
- 1,2-Dianteisoheptadecanoyl-sn-glycerol + ATP => ADP + H+ + 1,2-dianteisoheptadecanoyl-sn-glycerol 3-phosphate (14-methyl-hexadecanoyl, anteiso-C17) in the cytosol. anteisoheptadecanoyl-Diacylglycerol kinase, encoded by 575587.3.peg.202.
- 1,2-Dianteisopentadecanoyl-sn-glycerol + ATP => ADP + H+ + 1,2-dianteisopentadecanoyl-sn-glycerol 3-phosphate (12-methyl-tetradecanoyl, anteiso-C15) in the cytosol. anteisopentadecanoyl-Diacylglycerol kinase, encoded by 575587.3.peg.202.
- 1,2-Diisoheptadecanoyl-sn-glycerol + ATP => ADP + H+ + 1,2-diisoheptadecanoyl-sn-glycerol 3-phosphate (15-methyl-hexadecanoyl, iso-C17) in the cytosol. isoheptadecanoyl-Diacylglycerol kinase, encoded by 575587.3.peg.202.
- 1,2-Diisohexadecanoyl-sn-glycerol + ATP => ADP + H+ + 1,2-diisohexadecanoyl-sn-glycerol 3-phosphate (14-methyl-pentadecanoyl, iso-C16) in the cytosol. isohexadecanoyl-Diacylglycerol kinase, encoded by 575587.3.peg.202.
- 1,2-Diisopentadecanoyl-sn-glycerol + ATP => ADP + H+ + 1,2-diisopentadecanoyl-sn-glycerol 3-phosphate (13-methyl-tetradecanoyl, iso-C15) in the cytosol. isopentadecanoyl-Diacylglycerol kinase, encoded by 575587.3.peg.202.
- 1,2-Diisotetradecanoyl-sn-glycerol + ATP => ADP + H+ + 1,2-diisotetradecanoyl-sn-glycerol 3-phosphate (12-methyl-tridecanoyl, iso-C14) in the cytosol. isotetradecanoyl-Diacylglycerol kinase, encoded by 575587.3.peg.202.
- 2-Acyl-sn-glycero-3-phosphoethanolamine (n-C18:0) + H2O => sn-Glycero-3-phosphoethanolamine + H+ + octadecanoate (n-C18:0) in the cytosol. Lysophospholipase L2 (2-acylglycerophosphoethanolamine, n-C18:0) (EC 3.1.1.5), encoded by 575587.3.peg.1001 or 575587.3.peg.377 or 575587.3.peg.474 or 575587.3.peg.616.